Cardiolipin Biosynthesis CL(14:1(9Z)/16:1(9Z)/18:1(11Z)/20:1(13Z)) (PW011233)

Organism: Saccharomyces cerevisiae S288C
Source: YMDB

Reactions of these enzymes among the pathway's metabolites:
1. PA(14:1(9Z)/16:1(9Z)) + Hydrogen Ion + Cytidine triphosphate => Pyrophosphate + CDP-DG(14:1(9Z)/16:1(9Z)); enzyme: Phosphatidate cytidylyltransferase (CDS1), Phosphatidate cytidylyltransferase, mitochondrial (TAM41)
2. CDP-DG(14:1(9Z)/16:1(9Z)) + Glycerol 3-phosphate => PGP(14:1(9Z)/16:1(9Z)) + Hydrogen Ion + Cytidine monophosphate; enzyme: CDP-diacylglycerol--glycerol-3-phosphate 3-phosphatidyltransferase (PGS1)
3. PGP(14:1(9Z)/16:1(9Z)) + Water => Phosphate + PG(14:1(9Z)/16:1(9Z)); enzyme: Phosphatidylglycerophosphatase GEP4, mitochondrial (GEP4)
4. PG(14:1(9Z)/16:1(9Z)) + CDP-DG(18:1(11Z)/20:1(13Z)) => Cytidine monophosphate + Hydrogen Ion + CL(14:1(9Z)/16:1(9Z)/18:1(11Z)/20:1(13Z)); enzyme: Cardiolipin synthase (CRD1)
5. CL(14:1(9Z)/16:1(9Z)/18:1(11Z)/20:1(13Z)) => 1-MLCL(0:0/16:0/16:0/16:0); enzyme: Cld1p (N1P9W4)
6. 2-MLCL(16:0/16:0/16:0/0:0) => CL(14:1(9Z)/16:1(9Z)/18:1(11Z)/20:1(13Z)); enzyme: Taz1p (N1NWI7)

Proteins:
Probable 1-acyl-sn-glycerol-3-phosphate acyltransferase (SLC1, YDL052C, P33333); Glycerol-3-phosphate O-acyltransferase 1 (GPT1, YBL011W, P32784); Glycerol-3-phosphate O-acyltransferase 2 (GPT2, YKR067W, P36148); Lysophospholipid acyltransferase (ALE1, YOR175C, Q08548); CDP-diacylglycerol--glycerol-3-phosphate 3-phosphatidyltransferase (PGS1, YCL004W, P25578); Phosphatidate cytidylyltransferase (CDS1, YBR029C, P38221); Cardiolipin synthase (CRD1, YDL142C, Q07560); Lipase 5 (TGL5, YOR081C, Q12043); Lipase 4 (TGL4, YKR089C, P36165); Phosphatidylglycerophosphatase GEP4, mitochondrial (GEP4, YHR100C, P38812); Taz1p (N1NWI7); Cld1p (N1P9W4); Mitochondrial distribution and morphology protein 35 (MDM35, YKL053C-A, O60200); Mitochondrial distribution and morphology protein 10 (MDM10, YAL010C, P18409); Maintenance of mitochondrial morphology protein 1 (MMM1, YLL006W, P41800); Mitochondrial distribution and morphology protein 34 (MDM34, YGL219C, P53083); Phosphatidate cytidylyltransferase, mitochondrial (TAM41, YGR046W, P53230); Protein UPS1, mitochondrial (UPS1, YLR193C, Q05776); Lysophosphatidic acid:oleoyl-CoA acyltransferase 1 (LOA1, YPR139C, Q06508); Mitochondrial distribution and morphology protein 12 (MDM12, YOL009C, Q92328)

Metabolites:
Coenzyme A; Glycerol 3-phosphate; Pyrophosphate; LPA(16:0/0:0); Cytidine triphosphate; Palmityl-CoA; Dihydroxyacetone phosphate; Cytidine monophosphate; NADPH; NADP; hexadec-2-enoyl-CoA; palmitoyl-CoA; hydron; water; phosphate; PA(16:0/16:1(9Z)); CL(14:1(9Z)/16:1(9Z)/18:1(11Z)/20:1(13Z)); 1-MLCL(0:0/16:0/16:0/16:0); 2-MLCL(16:0/16:0/16:0/0:0); CDP-DG(14:1(9Z)/16:1(9Z)); CDP-DG(18:1(11Z)/20:1(13Z)); PA(14:1(9Z)/16:1(9Z)); PGP(14:1(9Z)/16:1(9Z)); PG(14:1(9Z)/16:1(9Z)); Glycerone phosphate